A KEGG organism pathway
Organism: Brucella pinnipedialis 6/566 (Prokaryotes > Bacteria > Alphaproteobacteria > Brucella)
Genes are placed on KEGG's reference pathway by orthology. The organism may not use every step.

## Interactions and regulation (reference wiring, genes placed by orthology)
- Sulfate/Thiosulfate is linked to the complex of cysA + cysW + cysT + DK65_52 [cysP] (relation type not given).
- Orthophosphate is linked to the complex of pstB + pstA + pstC + DK65_1403 [pstS] (relation type not given).
- Lipopolysaccharide is linked to the complex of DK65_840 [wzt] + DK65_839 [wzm] (relation type not given).
- Alkanesulfonate is linked to the complex of DK65_2189 [ssuB]/DK65_2471 [ssuB] + DK65_2190 [ssuC]/DK65_2470 [ssuC] + DK65_2191 [ssuA]/DK65_2472 [ssuA] (relation type not given).
- 4-Amino-5-hydroxymethyl-2-methylpyrimidine/N-Formyl-4-amino-5-aminomethyl-2-methylpyrimidine is linked to the complex of DK65_1162 [thiX] + DK65_1160 [thiY] (relation type not given).
- Thiamine is linked to the complex of thiQ + thiB (relation type not given).
- Fe3+ is linked to the complex of DK65_2918 [afuC]/DK65_2936 [afuC] + DK65_2917 [afuB]/DK65_2938 [afuB] + DK65_2916 [afuA]/DK65_2937 [afuA] (relation type not given).
- Molybdate is linked to the complex of modC + modB + modA (relation type not given).
- L-Cystine is linked to the complex of DK65_2952 [tcyC] + DK65_2953 [tcyB] + DK65_2954 [tcyA] (relation type not given).
- L-Amino acid is linked to the complex of DK65_1569 [aapP]/DK65_617 [aapP] + DK65_618 [aapM] + DK65_619 [aapQ] + DK65_2704 [aapJ]/DK65_621 [aapJ] (relation type not given).
- Lipoprotein is linked to the complex of DK65_543 [lolD] + DK65_544 [lolC_E_F] (relation type not given).
- Mannopine is linked to the complex of DK65_2557 [attB] + DK65_2555 [attA1] + DK65_2558 [attC] + DK65_2556 [attA2] (relation type not given).
- Putrescine is linked to the complex of DK65_1890 [potI] + DK65_1888 [potG] + DK65_1887 [potF] + DK65_1889 [potH] (relation type not given).
- Lipopolysaccharide is linked to the complex of DK65_1210 [lptB] + DK65_677 [lptG] + DK65_676 [lptF] (relation type not given).
- Heme is linked to the complex of ccmA + ccmB + ccmC (relation type not given).
- Maltose/Maltodextrin is linked to DK65_2171 [malK] group (DK65_2171 [malK], DK65_3107 [malK], DK65_1135 [msmX], DK65_2475 [msmX], DK65_2896 [msmX], DK65_2947 [msmX]) (relation type not given).
- Betaine/Choline/L-Proline is linked to the complex of choV/proV + choW/DK65_2901 [proW] + choX/DK65_2902 [proX] (relation type not given).
- Betaine/Choline/L-Proline is linked to the complex of DK65_1150 [opuA] + DK65_1149 [opuBD]/DK65_1151 [opuBD] + DK65_1148 [opuC] (relation type not given).
- Galactose oligosaccharide/Cyclomaltodextrin/Maltodextrin is linked to DK65_2171 [malK] group (relation type not given).
- L-Valine/L-Leucine/L-Isoleucine is linked to the complex of DK65_1725 [livF] group (DK65_1725 [livF], DK65_2110 [livF], DK65_2428 [livF], DK65_2461 [livF], DK65_2482 [livF], DK65_2696 [livF], DK65_2980 [livF]) + DK65_2111 [livG] group (DK65_2111 [livG], DK65_2483 [livG], DK65_1724 [livG], DK65_2429 [livG], DK65_2462 [livG], DK65_2697 [livG], DK65_2982 [livG]) + DK65_1723 [livM] group (DK65_1723 [livM], DK65_2430 [livM], DK65_2463 [livM], DK65_2694 [livM]) + DK65_1722 [livH] group (DK65_1722 [livH], DK65_2112 [livH], DK65_2431 [livH], DK65_2465 [livH], DK65_2484 [livH], DK65_2695 [livH], DK65_2985 [livH]) + DK65_1345 [livK] group (DK65_1345 [livK], DK65_1727 [livK], DK65_1729 [livK], DK65_2105 [livK], DK65_2113 [livK], DK65_2432 [livK], DK65_2466 [livK], DK65_2485 [livK], DK65_2699 [livK], DK65_2986 [livK], DK65_86 [livK]) (relation type not given).
- Melibiose/Raffinose/Isomaltotriose is linked to the complex of DK65_1135 [msmX] group (DK65_1135 [msmX], DK65_2475 [msmX], DK65_2896 [msmX], DK65_2947 [msmX]) + DK65_3109 [msmG] + DK65_3110 [msmF] + DK65_3111 [msmE] (relation type not given).
- Mannitol/D-Sorbitol is linked to DK65_2171 [malK] group (relation type not given).
- D-Methionine is linked to the complex of DK65_2690 [metN] + DK65_2689 [metI] + DK65_1369 [metQ]/DK65_2692 [metQ] (relation type not given).
- Sucrose/Maltose/alpha,alpha-Trehalose is linked to DK65_1135 [msmX] group (relation type not given).
- Oligopeptide is linked to the complex of nikE + DK65_3093 [oppC] + DK65_3092 [oppB] + DK65_3090 [oppA]/DK65_3091 [oppA] (relation type not given).
- Dipeptide/Heme/5-Aminolevulinate is linked to the complex of DK65_1913 [dppF] + DK65_1912 [dppD] + DK65_1911 [dppC] + DK65_1910 [dppB] + DK65_1909 [dppA] (relation type not given).
- alpha,alpha-Trehalose/Maltose is linked to the complex of DK65_2171 [malK]/DK65_3107 [malK] + DK65_2172 [thuG] + DK65_2173 [thuF] + DK65_2174 [thuE] (relation type not given).
- Nickel(2+) is linked to the complex of nikE + nikD + nikC + nikB + nikA (relation type not given).
- Cellobiose is linked to DK65_1135 [msmX] group (relation type not given).
- alpha-1,5-L-Arabinobiose/alpha-1,5-L-Arabinotriose/alpha-1,5-L-Arabinotetraose is linked to DK65_1135 [msmX] group (relation type not given).
- Chitobiose is linked to DK65_1135 [msmX] group (relation type not given).
- Phospholipid is linked to the complex of DK65_356 [mlaF] + DK65_357 [mlaE] + DK65_355 [mlaD] (relation type not given).
- D-Glucose/D-Mannose is linked to the complex of DK65_1135 [msmX] group + DK65_2946 [gtsC] + DK65_2945 [gtsB] + DK65_2944 [gtsA] (relation type not given).
- Adenosine/Inosine/Uridine is linked to the complex of DK65_2446 [bmpA]/DK65_3063 [bmpA] + DK65_2449 [nupC]/DK65_3062 [nupC] + DK65_2447 [nupA]/DK65_3060 [nupA] + DK65_2448 [nupB]/DK65_3061 [nupB] (relation type not given).
- Zinc cation is linked to the complex of DK65_2536 [znuC] + DK65_2535 [znuB] + DK65_2537 [znuA] (relation type not given).
- D-Xylose is linked to the complex of xylG/DK65_2211 [xylG] + DK65_2210 [xylH]/DK65_2506 [xylH] + xylF/DK65_2212 [xylF] (relation type not given).
- AI-2/D-Ribose/D-Xylose is linked to the complex of DK65_818 [rbsA] + DK65_2660 [rbsC]/DK65_2661 [rbsC]/DK65_817 [rbsC] + DK65_2657 [rbsB]/DK65_816 [rbsB] (relation type not given).
- Cobalt ion is linked to the complex of cbiQ + DK65_22 [cbiM] + DK65_19 [cbiO] (relation type not given).
- Nickel is linked to the complex of cbiQ + DK65_22 [cbiM] + DK65_19 [cbiO] + DK65_23 [cbiK] (relation type not given).
- Biotin is linked to DK65_1784 [bioY]/DK65_855 [bioY] (relation type not given).
- Erythritol is linked to the complex of ccmA + DK65_2788 [eryF] + DK65_2790 [eryG] (relation type not given).
- Xylitol is linked to the complex of DK65_1866 [xltA] + DK65_1867 [xltB] + DK65_1868 [xltC] (relation type not given).
- Biotin is linked to DK65_1784 [bioY]/DK65_855 [bioY] (relation type not given).
- sn-Glycerol 3-phosphate is linked to the complex of DK65_2973 [ugpC] + DK65_2974 [ugpE] + DK65_2975 [ugpA] + DK65_2976 [ugpB] (relation type not given).

## Genes
- DK65_52: sulfate ABC transporter, sulfate-binding family protein [K02048]
- DK65_1257: sulfate ABC transporter, sulfate-binding family protein [K23163]
- cysT (DK65_1256): sulfate ABC transporter, permease protein CysT [K02046]
- cysW (DK65_1255): sulfate ABC transporter, permease protein CysW [K02047]
- cysW (DK65_54): sulfate ABC transporter, permease protein CysW [K02047]
- cysA (DK65_1254): sulfate ABC transporter, ATP-binding family protein [K02045; EC 7.3.2.3]
- DK65_2191: NMT1-like family protein [K15553]
- DK65_2472: ABC transporter, substrate-binding, aliphatic sulfonates family protein [K15553]
- DK65_2190: binding--dependent transport system inner membrane component family protein [K15554]
- DK65_2470: binding--dependent transport system inner membrane component family protein [K15554]
- DK65_2189: ABC transporter family protein [K15555; EC 7.6.2.14]
- DK65_2471: ABC transporter family protein [K15555; EC 7.6.2.14]
- DK65_1160: NMT1-like family protein [K15598]
- DK65_1162: binding--dependent transport system inner membrane component family protein [K15599]
- modA (DK65_2372): molybdate ABC transporter, periplasmic molybdate-binding protein [K02020]
- modB (DK65_2371): molybdate ABC transporter, permease protein [K02018]
- modC (DK65_2370): molybdate ABC transporter, ATP-binding protein [K02017; EC 7.3.2.5]
- DK65_2916: bacterial extracellular solute-binding family protein [K02012]
- DK65_2937: bacterial extracellular solute-binding family protein [K02012]
- DK65_2917: binding--dependent transport system inner membrane component family protein [K02011]
- DK65_2938: binding--dependent transport system inner membrane component family protein [K02011]
- DK65_2918: ABC transporter family protein [K02010; EC 7.2.2.7]
- DK65_2936: ABC transporter family protein [K02010; EC 7.2.2.7]
- thiB (DK65_1749): thiamin/thiamine pyrophosphate ABC transporter, thiamin/thiamine pyrophospate-binding protein [K02064]
- thiQ (DK65_1746): thiamine ABC transporter, ATP-binding protein [K02062; EC 7.6.2.15]
- DK65_1887: bacterial extracellular solute-binding family protein [K11073]
- DK65_1890: binding--dependent transport system inner membrane component family protein [K11074]
- DK65_1889: binding--dependent transport system inner membrane component family protein [K11075]
- DK65_1888: polyamine ABC transporter, ATP-binding family protein [K11076; EC 7.6.2.16]
- DK65_2558: bacterial extracellular solute-binding family protein [K11077]
- DK65_2557: binding--dependent transport system inner membrane component family protein [K11078]
- DK65_2556: binding--dependent transport system inner membrane component family protein [K11079]
- DK65_2555: ABC transporter family protein [K11080]
- choX (DK65_1916): choline ABC transporter, periplasmic binding family protein [K02002]
- DK65_2902: substrate binding domain of ABC-type glycine betaine transport system family protein [K02002]
- choW (DK65_1915): choline ABC transporter, permease protein [K02001]
- DK65_2901: binding--dependent transport system inner membrane component family protein [K02001]
- choV (DK65_1914): choline ABC transporter, ATP-binding protein [K02000; EC 7.6.2.9]
- proV (DK65_2900): glycine betaine/L-proline transport ATP binding subunit [K02000; EC 7.6.2.9]
- DK65_1148: substrate binding domain of ABC-type glycine betaine transport system family protein [K05845]
- DK65_1149: putative osmoprotectant uptake system permease protein yehY [K05846]
- DK65_1151: binding--dependent transport system inner membrane component family protein [K05846]
- DK65_1150: ABC transporter family protein [K05847; EC 7.6.2.9]
- DK65_2171: ABC transporter family protein [K10111; EC 7.5.2.-]
- DK65_3107: ABC transporter family protein [K10111; EC 7.5.2.-]
- DK65_1135: ABC transporter family protein [K10112; EC 7.5.2.-]
- DK65_2475: ABC transporter family protein [K10112; EC 7.5.2.-]
- DK65_2896: ABC transporter family protein [K10112; EC 7.5.2.-]
- DK65_2947: ABC transporter family protein [K10112; EC 7.5.2.-]
- DK65_3111: bacterial extracellular solute-binding family protein [K10117]
- DK65_3110: binding--dependent transport system inner membrane component family protein [K10118]
- DK65_3109: binding--dependent transport system inner membrane component family protein [K10119]
- DK65_2174: bacterial extracellular solute-binding family protein [K10236]
- DK65_2173: binding--dependent transport system inner membrane component family protein [K10237]
- DK65_2172: binding--dependent transport system inner membrane component family protein [K10238]
- sbpA (DK65_2715): multiple sugar-binding periplasmic protein sbpA [K10546]
- DK65_2717: branched-chain amino acid transport system / permease component family protein [K10547]
- DK65_2716: ABC transporter family protein [K10548; EC 7.5.2.-]
- DK65_355: mce related family protein [K02067]
- DK65_357: STAS domain protein [K02066]
- DK65_356: ABC transporter family protein [K02065]
- DK65_2446: basic membrane family protein [K07335]
- DK65_3063: basic membrane family protein [K07335]
- DK65_2448: branched-chain amino acid transport system / permease component family protein [K23535]
- DK65_3061: branched-chain amino acid transport system / permease component family protein [K23535]
- DK65_2449: branched-chain amino acid transport system / permease component family protein [K23536]
- DK65_3062: branched-chain amino acid transport system / permease component family protein [K23536]
- DK65_2447: ABC transporter family protein [K23537]
- DK65_3060: ABC transporter family protein [K23537]
- DK65_2944: putative sugar-binding periplasmic protein [K17315]
- DK65_2945: binding--dependent transport system inner membrane component family protein [K17316]
- DK65_2946: binding--dependent transport system inner membrane component family protein [K17317]
- DK65_2657: periplasmic binding s and sugar binding domain of LacI family protein [K10439]
- DK65_816: periplasmic binding s and sugar binding domain of LacI family protein [K10439]
- DK65_2660: branched-chain amino acid transport system / permease component family protein [K10440]
- DK65_2661: branched-chain amino acid transport system / permease component family protein [K10440]
- DK65_817: branched-chain amino acid transport system / permease component family protein [K10440]
- DK65_818: ABC transporter family protein [K10441; EC 7.5.2.7]
- DK65_2212: periplasmic binding s and sugar binding domain of LacI family protein [K10543]
- xylF (DK65_2508): D-xylose ABC transporter, D-xylose-binding protein [K10543]
- DK65_2210: branched-chain amino acid transport system / permease component family protein [K10544]
- DK65_2506: branched-chain amino acid transport system / permease component family protein [K10544]
- DK65_2211: ABC transporter family protein [K10545; EC 7.5.2.10]
- xylG (DK65_2507): D-xylose ABC transporter, ATP-binding protein [K10545; EC 7.5.2.10]
- DK65_2790: periplasmic binding s and sugar binding domain of LacI family protein [K17202]
- DK65_2788: branched-chain amino acid transport system / permease component family protein [K17203]
- ccmA (DK65_2787): heme ABC exporter, ATP-binding protein CcmA [K17204]
- DK65_1868: periplasmic binding s and sugar binding domain of LacI family protein [K17205]
- DK65_1867: branched-chain amino acid transport system / permease component family protein [K17206]
- DK65_1866: ABC transporter family protein [K17207]
- DK65_2976: bacterial extracellular solute-binding family protein [K05813]
- DK65_2975: binding--dependent transport system inner membrane component family protein [K05814]
- DK65_2974: binding--dependent transport system inner membrane component family protein [K05815]
- DK65_2973: ABC transporter family protein [K05816; EC 7.6.2.10]
- DK65_1403: PBP superfamily domain protein [K02040]
- pstC (DK65_1402): phosphate ABC transporter, permease protein PstC [K02037]
- pstA (DK65_1401): phosphate ABC transporter, permease protein PstA [K02038]
- pstB (DK65_1400): phosphate ABC transporter, ATP-binding protein [K02036; EC 7.3.2.1]
- DK65_2704: bacterial extracellular solute-binding s, 3 family protein [K09969]
- DK65_621: bacterial extracellular solute-binding s, 3 family protein [K09969]
- DK65_619: binding--dependent transport system inner membrane component family protein [K09970]
- DK65_618: amino ABC transporter, permease, 3-TM region, His/Glu/Gln/Arg/opine family domain protein [K09971]
- DK65_1569: ABC transporter family protein [K09972; EC 7.4.2.1]
- DK65_617: ABC transporter family protein [K09972; EC 7.4.2.1]
- DK65_2954: bacterial extracellular solute-binding s, 3 family protein [K02424]
- DK65_2953: amino ABC transporter, permease, 3-TM region, His/Glu/Gln/Arg/opine family domain protein [K10009]
- DK65_2952: ABC transporter family protein [K10010; EC 7.4.2.1]
- DK65_1345: receptor ligand binding region family protein [K01999]
- DK65_1727: receptor ligand binding region family protein [K01999]
- DK65_1729: receptor ligand binding region family protein [K01999]
- DK65_2105: receptor ligand binding region family protein [K01999]
- DK65_2113: receptor ligand binding region family protein [K01999]
- DK65_2432: periplasmic binding domain protein [K01999]
- DK65_2466: receptor ligand binding region family protein [K01999]
- DK65_2485: periplasmic binding domain protein [K01999]
- DK65_2699: periplasmic binding domain protein [K01999]
- DK65_2986: receptor ligand binding region family protein [K01999]
- DK65_86: receptor ligand binding region family protein [K01999]
- DK65_1722: branched-chain amino acid transport system / permease component family protein [K01997]
- DK65_2112: branched-chain amino acid transport system / permease component family protein [K01997]
- DK65_2431: branched-chain amino acid transport system / permease component family protein [K01997]
- DK65_2465: branched-chain amino acid transport system / permease component family protein [K01997]
- DK65_2484: branched-chain amino acid transport system / permease component family protein [K01997]
- DK65_2695: branched-chain amino acid transport system / permease component family protein [K01997]
- DK65_2985: branched-chain amino acid transport system / permease component family protein [K01997]
- DK65_1723: branched-chain amino acid transport system / permease component family protein [K01998]
- DK65_2111: branched-chain amino acid transport system / permease component family protein [K01995]
- DK65_2430: branched-chain amino acid transport system / permease component family protein [K01998]
- DK65_2463: branched-chain amino acid transport system / permease component family protein [K01998]
- DK65_2483: branched-chain amino acid transport system / permease component family protein [K01995]
- DK65_2694: branched-chain amino acid transport system / permease component family protein [K01998]
- DK65_1724: ABC transporter family protein [K01995]
- DK65_2429: ABC transporter family protein [K01995]
- DK65_2462: ABC transporter family protein [K01995]
- DK65_2697: ABC transporter family protein [K01995]
- DK65_2982: ABC transporter family protein [K01995]
- DK65_1725: ABC transporter family protein [K01996]
- DK65_2110: ABC transporter family protein [K01996]
- DK65_2428: ABC transporter family protein [K01996]
- DK65_2461: ABC transporter family protein [K01996]
- DK65_2482: ABC transporter family protein [K01996]
- DK65_2696: ABC transporter family protein [K01996]
- DK65_2980: ABC transporter family protein [K01996]
- DK65_1369: lipo, YaeC family protein [K02073]
- DK65_2692: lipo, YaeC family protein [K02073]
- DK65_2689: binding--dependent transport system inner membrane component family protein [K02072]
- DK65_2690: ABC transporter family protein [K02071]
- DK65_3090: bacterial extracellular solute-binding s, 5 Middle family protein [K15580]
- DK65_3091: bacterial extracellular solute-binding s, 5 Middle family protein [K15580]
- DK65_3092: binding--dependent transport system inner membrane component family protein [K15581]
- DK65_3093: binding--dependent transport system inner membrane component family protein [K15582]
- nikE (DK65_3094): nickel import ATP-binding protein NikE [K10823, K15583]
- DK65_1909: bacterial extracellular solute-binding s, 5 Middle family protein [K12368]
- DK65_1910: binding--dependent transport system inner membrane component family protein [K12369]
- DK65_1911: binding--dependent transport system inner membrane component family protein [K12370]
- DK65_1912: ABC transporter family protein [K12371]
- DK65_1913: ABC transporter family protein [K12372]
- nikA (DK65_2840): nickel ABC transporter, nickel/metallophore periplasmic binding protein [K15584]
- nikB (DK65_2841): nickel ABC transporter, permease subunit NikB [K15585]
- nikC (DK65_2842): nickel ABC transporter, permease subunit NikC [K15586]
- nikD (DK65_2843): nickel import ATP-binding protein NikD [K15587; EC 7.2.2.11]
- nikE (DK65_2844): nickel import ATP-binding protein NikE [K10824; EC 7.2.2.11]
- DK65_1347: bacterial extracellular solute-binding s, 5 Middle family protein [K13893]
- DK65_1348: bacterial extracellular solute-binding s, 5 Middle family protein [K13893]
- DK65_1349: binding--dependent transport system inner membrane component family protein [K13894]
- DK65_1350: binding--dependent transport system inner membrane component family protein [K13895]
- nikE (DK65_1351): nickel import ATP-binding protein NikE [K13896]
- DK65_2537: periplasmic solute binding family protein [K09815]
- DK65_2535: ABC 3 transport family protein [K09816]
- DK65_2536: ABC transporter family protein [K09817; EC 7.2.2.20]
- DK65_22: cobalt uptake substrate-specific transmembrane region family protein [K02007]
- cbiQ (DK65_20): cobalt ABC transporter, permease protein CbiQ [K02008]
- DK65_19: ABC transporter family protein [K02006]
- DK65_23: hypothetical protein [K10094]
- DK65_21: putative cobalamin biosynthesis CbiM protein [K16915]
- DK65_1784: bioY family protein [K03523]
- DK65_855: bioY family protein [K03523]
- DK65_839: ABC-2 type transporter family protein [K09690]
- DK65_840: ABC transporter family protein [K09691; EC 7.5.2.14]
- DK65_544: liporeleasing system, transmembrane, LolC/E family protein [K09808]
- DK65_543: ABC transporter family protein [K09810; EC 7.6.2.-]
- ccmD (DK65_1266): heme exporter protein CcmD [K02196]
- ccmC (DK65_1267): heme exporter CcmC family protein [K02195]
- ccmB (DK65_1268): heme exporter protein CcmB [K02194]
- ccmA (DK65_1269): heme ABC exporter, ATP-binding protein CcmA [K02193; EC 7.6.2.5]
- DK65_676: putative permease YjgP/YjgQ family protein [K07091]
- DK65_677: putative permease YjgP/YjgQ family protein [K11720]
- DK65_1210: ABC transporter family protein [K06861; EC 7.5.2.5]
- DK65_2198: ABC-2 transporter family protein [K19341]
- DK65_2199: ABC transporter family protein [K19340]
- DK65_1535: putative cell division protein FtsX [K09811]
- ftsE (DK65_1534): cell division ATP-binding protein FtsE [K09812]
- DK65_2607: ABC transporter family protein [K11085; EC 7.5.2.6]
- DK65_916: ABC transporter family protein [K24821]
- DK65_1944: ABC transporter family protein [K18893]
- DK65_1945: ABC transporter family protein [K18893]
- cydC (DK65_3117): thiol reductant ABC exporter, CydC subunit [K16012]
- cydD (DK65_3118): thiol reductant ABC exporter, CydD subunit [K16013]
- DK65_1825: ABC transporter family protein [K05685; EC 7.6.2.-]
- DK65_1991: ABC transporter transmembrane region 2 family protein [K02471]

Name of this pathway: ABC transporters - Brucella pinnipedialis 6/566
KEGG pathway bpv02010
Class: Environmental Information Processing > Membrane transport

The ATP-binding cassette (ABC) transporters form one of the largest known protein families, and are widespread in bacteria, archaea, and eukaryotes. They couple ATP hydrolysis to active transport of a wide variety of substrates such as ions, sugars, lipids, sterols, peptides, proteins, and drugs. The structure of a prokaryotic ABC transporter usually consists of three components; typically two integral membrane proteins each having six transmembrane segments, two peripheral proteins that bind and hydrolyze ATP, and a periplasmic (or lipoprotein) substrate-binding protein. Many of the genes for the three components form operons as in fact observed in many bacterial and archaeal genomes. On the other hand, in a typical eukaryotic ABC transporter, the membrane spanning protein and the ATP-binding protein are fused, forming a multi-domain protein with the membrane-spanning domain (MSD) and the nucleotide-binding domain (NBD).
